One subsystem of Mada106 (Talon-Jost/SynCom), a genome-scale metabolic model of an organism or community that the file does not name: 43 reactions and 18 genes.

reaction | equation | compartment | EC | gene rule | PMID
2,5-dioxopentanoate:NADP+ 5-oxidoreductase | H2O + NADP + 2,5-Dioxopentanoate <-> 2 H+ + 2-Oxoglutarate + NADPH | cytosol | 1.2.1.26 | gnl_DSMZ_unitig_0_quiver_consensus_1021411_1022826 or gnl_DSMZ_unitig_0_quiver_consensus_1032980_1034398 or gnl_DSMZ_unitig_0_quiver_consensus_1567961_1566486 or gnl_DSMZ_unitig_0_quiver_consensus_2459018_2457528 or gnl_DSMZ_unitig_0_quiver_consensus_2879809_2881311 or gnl_DSMZ_unitig_0_quiver_consensus_3071914_3070475 or gnl_DSMZ_unitig_0_quiver_consensus_3193510_3192083 | -
Ethanol:NAD+ oxidoreductase | NAD + Ethanol <-> H+ + NADH + Acetaldehyde | cytosol | 1.1.1.1 | gnl_DSMZ_unitig_0_quiver_consensus_2879521_2878382 | -
Acetaldehyde:NAD+ oxidoreductase | H2O + NAD + Acetaldehyde -> 2 H+ + NADH + Acetate | cytosol | 1.2.1.5 | gnl_DSMZ_unitig_0_quiver_consensus_1021363_1022832 or gnl_DSMZ_unitig_0_quiver_consensus_1032980_1034398 or gnl_DSMZ_unitig_0_quiver_consensus_1567961_1566486 or gnl_DSMZ_unitig_0_quiver_consensus_2459042_2457567 or gnl_DSMZ_unitig_0_quiver_consensus_2879809_2881311 or gnl_DSMZ_unitig_0_quiver_consensus_3071914_3070475 | -
Acetate:CoA ligase (AMP-forming) | ATP + CoA + Acetate -> PPi + H+ + AMP + Acetyl-CoA | cytosol | 6.2.1.1 | gnl_DSMZ_unitig_0_quiver_consensus_2694344_2696239 | -
ATP:acetate adenylyltransferase | ATP + Acetate -> PPi + Acetyl adenylate | cytosol | 6.2.1.1 | gnl_DSMZ_unitig_0_quiver_consensus_2694344_2696239 | -
acetyl adenylate:CoA acetyltransferase | CoA + Acetyl adenylate -> H+ + AMP + Acetyl-CoA | cytosol | 6.2.1.1 | gnl_DSMZ_unitig_0_quiver_consensus_2694344_2696239 | -
3-aminopropanal:NAD+ oxidoreductase | 2 H+ + NADH + beta-Alanine <-> H2O + NAD + 3-Aminopropanal | cytosol | 1.2.1.19, 1.5.1.35 | gnl_DSMZ_unitig_0_quiver_consensus_1021417_1022817 or gnl_DSMZ_unitig_0_quiver_consensus_1032980_1034398 or gnl_DSMZ_unitig_0_quiver_consensus_1567961_1566486 or gnl_DSMZ_unitig_0_quiver_consensus_2459042_2457567 or gnl_DSMZ_unitig_0_quiver_consensus_2879809_2881311 or gnl_DSMZ_unitig_0_quiver_consensus_3071914_3070475 | -
Glycerol:NAD+ oxidoreductase | NAD + Glycerol <-> H+ + NADH + D-Glyceraldehyde | cytosol | 1.1.1.21, 1.1.1.139 | gnl_DSMZ_unitig_0_quiver_consensus_2879521_2878382 or gnl_DSMZ_unitig_0_quiver_consensus_3015558_3014731 or gnl_DSMZ_unitig_0_quiver_consensus_3145534_3146394 | -
D-Glyceraldehyde:NAD+ oxidoreductase | H2O + NAD + D-Glyceraldehyde -> 2 H+ + NADH + Glycerate | cytosol | 1.2.1.3, 1.1.1.70 | gnl_DSMZ_unitig_0_quiver_consensus_1021411_1022826 or gnl_DSMZ_unitig_0_quiver_consensus_1032980_1034398 or gnl_DSMZ_unitig_0_quiver_consensus_1567961_1566486 or gnl_DSMZ_unitig_0_quiver_consensus_2879809_2881311 or gnl_DSMZ_unitig_0_quiver_consensus_3071914_3070475 | -
4-Aminobutyraldehyde:NAD+ oxidoreductase | H2O + NADP + 4-Aminobutanal -> 2 H+ + NADPH + GABA | cytosol | 1.2.1.3, 1.1.1.70 | gnl_DSMZ_unitig_0_quiver_consensus_1021411_1022826 or gnl_DSMZ_unitig_0_quiver_consensus_1032980_1034398 or gnl_DSMZ_unitig_0_quiver_consensus_1567961_1566486 or gnl_DSMZ_unitig_0_quiver_consensus_2879809_2881311 or gnl_DSMZ_unitig_0_quiver_consensus_3071914_3070475 | -
Retinol:NAD+ oxidoreductase | NAD + Retinol <-> H+ + NADH + Retinal | cytosol | 1.1.1.105 | gnl_DSMZ_unitig_0_quiver_consensus_251566_252099 or gnl_DSMZ_unitig_0_quiver_consensus_2879521_2878382 | -
Propane-1,3-diol:NAD+ 1-oxidoreductase | H+ + NADH + Propanal <-> NAD + Optal | cytosol | 1.1.1.202 | gnl_DSMZ_unitig_0_quiver_consensus_2871294_2872535 or gnl_DSMZ_unitig_0_quiver_consensus_2879521_2878382 | -
4-aminobutanal:NAD+ 1-oxidoreductase | H2O + NAD + 4-Aminobutanal -> 2 H+ + NADH + GABA | cytosol | 1.2.1.19, 1.5.1.35 | gnl_DSMZ_unitig_0_quiver_consensus_1021417_1022817 or gnl_DSMZ_unitig_0_quiver_consensus_1032980_1034398 or gnl_DSMZ_unitig_0_quiver_consensus_1567961_1566486 or gnl_DSMZ_unitig_0_quiver_consensus_2879809_2881311 or gnl_DSMZ_unitig_0_quiver_consensus_3071914_3070475 | -
Phenylethylalcohol:NAD+ oxidoreductase | NAD + 2-phenylethanol <-> H+ + NADH + alpha-Tolualdehyde | cytosol | 1.1.1.1 | gnl_DSMZ_unitig_0_quiver_consensus_2879521_2878382 | -
Indole-3-acetaldehyde:NAD+ oxidoreductase | H2O + NAD + Indoleacetaldehyde <-> 2 H+ + NADH + Indoleacetate | cytosol | 1.2.1.3, 1.1.1.70 | gnl_DSMZ_unitig_0_quiver_consensus_1021411_1022826 or gnl_DSMZ_unitig_0_quiver_consensus_1032980_1034398 or gnl_DSMZ_unitig_0_quiver_consensus_1567961_1566486 or gnl_DSMZ_unitig_0_quiver_consensus_2879809_2881311 or gnl_DSMZ_unitig_0_quiver_consensus_3071914_3070475 | -
2-Propyn-1-al:NAD+ oxidoreductase | H2O + NAD + 2-Propyn-1-al <-> 2 H+ + NADH + Propynoate | cytosol | 1.2.1.3, 1.1.1.70 | gnl_DSMZ_unitig_0_quiver_consensus_1021411_1022826 or gnl_DSMZ_unitig_0_quiver_consensus_1032980_1034398 or gnl_DSMZ_unitig_0_quiver_consensus_1567961_1566486 or gnl_DSMZ_unitig_0_quiver_consensus_2879809_2881311 or gnl_DSMZ_unitig_0_quiver_consensus_3071914_3070475 | -
D-Glucuronolactone:NAD+ oxidoreductase | 2 H2O + NAD + Glucurone -> 3 H+ + NADH + D-Glucarate | cytosol | 1.2.1.3, 1.1.1.70 | gnl_DSMZ_unitig_0_quiver_consensus_1021411_1022826 or gnl_DSMZ_unitig_0_quiver_consensus_1032980_1034398 or gnl_DSMZ_unitig_0_quiver_consensus_1567961_1566486 or gnl_DSMZ_unitig_0_quiver_consensus_2879809_2881311 or gnl_DSMZ_unitig_0_quiver_consensus_3071914_3070475 | -
4-Trimethylammoniobutanal:NAD+ 1-oxidoreductase | H2O + NAD + 4-Trimethylammoniobutanal <-> 2 H+ + NADH + gamma-butyrobetaine | cytosol | 1.2.1.47 | gnl_DSMZ_unitig_0_quiver_consensus_1021411_1022826 or gnl_DSMZ_unitig_0_quiver_consensus_1032977_1034404 or gnl_DSMZ_unitig_0_quiver_consensus_1567967_1566525 or gnl_DSMZ_unitig_0_quiver_consensus_2459018_2457528 or gnl_DSMZ_unitig_0_quiver_consensus_2879809_2881311 or gnl_DSMZ_unitig_0_quiver_consensus_3071914_3070475 or gnl_DSMZ_unitig_0_quiver_consensus_3193510_3192083 | -
3,4-Dihydroxyphenylacetaldehyde:NAD+ oxidoreductase | H2O + NAD + Protocatechuatealdehyde <-> 2 H+ + NADH + Homoprotocatechuate | cytosol | 1.2.1.29 | gnl_DSMZ_unitig_0_quiver_consensus_1021363_1022832 or gnl_DSMZ_unitig_0_quiver_consensus_1032980_1034398 or gnl_DSMZ_unitig_0_quiver_consensus_1567961_1566486 or gnl_DSMZ_unitig_0_quiver_consensus_2459042_2457567 or gnl_DSMZ_unitig_0_quiver_consensus_2879809_2881311 or gnl_DSMZ_unitig_0_quiver_consensus_3071914_3070475 | -
(S)-Methylmalonate semialdehyde:NAD+ oxidoreductase | H2O + NAD + 3-Oxo-2-methylpropanoate <-> 2 H+ + NADH + Methylmalonate | cytosol | 1.2.1.3, 1.1.1.70 | gnl_DSMZ_unitig_0_quiver_consensus_1021411_1022826 or gnl_DSMZ_unitig_0_quiver_consensus_1032980_1034398 or gnl_DSMZ_unitig_0_quiver_consensus_1567961_1566486 or gnl_DSMZ_unitig_0_quiver_consensus_2879809_2881311 or gnl_DSMZ_unitig_0_quiver_consensus_3071914_3070475 | -
Imidazole acetaldehyde:NAD+ oxidoreductase | H2O + NAD + Imidazole acetaldehyde <-> 2 H+ + NADH + 4-Imidazoleacetate | cytosol | 1.2.1.3, 1.1.1.70 | gnl_DSMZ_unitig_0_quiver_consensus_1021411_1022826 or gnl_DSMZ_unitig_0_quiver_consensus_1032980_1034398 or gnl_DSMZ_unitig_0_quiver_consensus_1567961_1566486 or gnl_DSMZ_unitig_0_quiver_consensus_2879809_2881311 or gnl_DSMZ_unitig_0_quiver_consensus_3071914_3070475 | -
4-Hydroxyphenylethanol:NAD+ oxidoreductase | NAD + Tyrosol <-> H+ + NADH + 4-Hydroxyphenylacetaldehyde | cytosol | 1.1.1.1 | gnl_DSMZ_unitig_0_quiver_consensus_2879521_2878382 | -
rxn03282 | NAD + 5beta-Cholestane-3alpha,7alpha,26-triol <-> H+ + NADH + 3alpha,7alpha-Dihydroxy-5beta-cholestan-26-al | cytosol | 1.1.1.1 | gnl_DSMZ_unitig_0_quiver_consensus_2879521_2878382 | -
3alpha,7alpha-Dihydroxy-5beta-cholestan-26-al:NAD+ oxidoreductase | H2O + NAD + 3alpha,7alpha-Dihydroxy-5beta-cholestan-26-al <-> 2 H+ + NADH + 3alpha,7alpha-Dihydroxy-5beta-cholestanate | cytosol | 1.2.1.3, 1.1.1.70 | gnl_DSMZ_unitig_0_quiver_consensus_1021411_1022826 or gnl_DSMZ_unitig_0_quiver_consensus_1032980_1034398 or gnl_DSMZ_unitig_0_quiver_consensus_1567961_1566486 or gnl_DSMZ_unitig_0_quiver_consensus_2879809_2881311 or gnl_DSMZ_unitig_0_quiver_consensus_3071914_3070475 | -
3,4-Dihydroxyphenylethyleneglycol:NAD+ oxidoreductase | NAD + 3,4-Dihydroxyphenylethyleneglycol <-> H+ + NADH + 3,4-Dihydroxymandelaldehyde | cytosol | 1.1.1.1 | gnl_DSMZ_unitig_0_quiver_consensus_2879521_2878382 | -
3,4-Dihydroxymandelaldehyde:NAD+ oxidoreductase | H2O + NAD + 3,4-Dihydroxymandelaldehyde <-> 2 H+ + NADH + Dihydroxymandelic acid | cytosol | 1.2.1.5 | gnl_DSMZ_unitig_0_quiver_consensus_1021363_1022832 or gnl_DSMZ_unitig_0_quiver_consensus_1032980_1034398 or gnl_DSMZ_unitig_0_quiver_consensus_1567961_1566486 or gnl_DSMZ_unitig_0_quiver_consensus_2459042_2457567 or gnl_DSMZ_unitig_0_quiver_consensus_2879809_2881311 or gnl_DSMZ_unitig_0_quiver_consensus_3071914_3070475 | -
3-Methoxy-4-hydroxyphenylglycolaldehyde:NAD+ oxidoreductase | H2O + NAD + 3-Methoxy-4-hydroxyphenylglycolaldehyde <-> 2 H+ + NADH + Vanillylmandelic acid | cytosol | 1.2.1.5 | gnl_DSMZ_unitig_0_quiver_consensus_1021363_1022832 or gnl_DSMZ_unitig_0_quiver_consensus_1032980_1034398 or gnl_DSMZ_unitig_0_quiver_consensus_1567961_1566486 or gnl_DSMZ_unitig_0_quiver_consensus_2459042_2457567 or gnl_DSMZ_unitig_0_quiver_consensus_2879809_2881311 or gnl_DSMZ_unitig_0_quiver_consensus_3071914_3070475 | -
5-Hydroxyindoleacetaldehyde:NAD+ oxidoreductase | H2O + NAD + 5-Hydroxyindoleacetaldehyde <-> 2 H+ + NADH + 5-Hydroxyindoleacetate | cytosol | 1.2.1.3, 1.1.1.70 | gnl_DSMZ_unitig_0_quiver_consensus_1021411_1022826 or gnl_DSMZ_unitig_0_quiver_consensus_1032980_1034398 or gnl_DSMZ_unitig_0_quiver_consensus_1567961_1566486 or gnl_DSMZ_unitig_0_quiver_consensus_2879809_2881311 or gnl_DSMZ_unitig_0_quiver_consensus_3071914_3070475 | -
N4-Acetylaminobutanal:NAD+ oxidoreductase | H2O + NAD + N4-Acetylaminobutanal <-> 2 H+ + NADH + 4-Acetamidobutanoate | cytosol | 1.2.1.3, 1.1.1.70 | gnl_DSMZ_unitig_0_quiver_consensus_1021411_1022826 or gnl_DSMZ_unitig_0_quiver_consensus_1032980_1034398 or gnl_DSMZ_unitig_0_quiver_consensus_1567961_1566486 or gnl_DSMZ_unitig_0_quiver_consensus_2879809_2881311 or gnl_DSMZ_unitig_0_quiver_consensus_3071914_3070475 | -
Chloroacetaldehyde:NAD+ oxidoreductase | H2O + NAD + 2-Chloroethanal <-> 2 H+ + NADH + Chloroacetic acid | cytosol | 1.2.1.3, 1.1.1.70 | gnl_DSMZ_unitig_0_quiver_consensus_1021411_1022826 or gnl_DSMZ_unitig_0_quiver_consensus_1032980_1034398 or gnl_DSMZ_unitig_0_quiver_consensus_1567961_1566486 or gnl_DSMZ_unitig_0_quiver_consensus_2879809_2881311 or gnl_DSMZ_unitig_0_quiver_consensus_3071914_3070475 | -
3-Methylbutanol:NAD(P) oxidoreductase | NAD + Isoamyl alcohol <-> H+ + NADH + 3-Methylbutanal | cytosol | 1.1.1.1 | gnl_DSMZ_unitig_0_quiver_consensus_2879521_2878382 | -
Aldehyde:NAD+ oxidoreductase | H2O + NAD + Perillaldehyde <-> 2 H+ + NADH + Perillic acid | cytosol | 1.2.1.3, 1.1.1.70 | gnl_DSMZ_unitig_0_quiver_consensus_1021411_1022826 or gnl_DSMZ_unitig_0_quiver_consensus_1032980_1034398 or gnl_DSMZ_unitig_0_quiver_consensus_1567961_1566486 or gnl_DSMZ_unitig_0_quiver_consensus_2879809_2881311 or gnl_DSMZ_unitig_0_quiver_consensus_3071914_3070475 | -
1-hydroxymethylnaphthalene:NAD+ oxidoreductase | NAD + 1-Naphthalenemethanol <-> H+ + NADH + 1-Naphthaldehyde | cytosol | 1.1.1.1 | gnl_DSMZ_unitig_0_quiver_consensus_2879521_2878382 | -
(2-naphthyl)methanol:NAD+ oxidoreductase | NAD + (2-Naphthyl)methanol <-> H+ + NADH + 2-Naphthaldehyde | cytosol | 1.1.1.1 | gnl_DSMZ_unitig_0_quiver_consensus_2879521_2878382 | -
Trichloroethanol:NAD+ oxidoreductase | H+ + NADH + Chloral hydrate -> H2O + NAD + Trichloroethanol | cytosol | 1.1.1.1 | gnl_DSMZ_unitig_0_quiver_consensus_2879521_2878382 | -
1-octanal dehydrogenase (NAD+) | H2O + NAD + octanal <-> 2 H+ + NADH + octanoate | cytosol | 1.2.1.3, 1.1.1.70 | gnl_DSMZ_unitig_0_quiver_consensus_1021411_1022826 or gnl_DSMZ_unitig_0_quiver_consensus_1032980_1034398 or gnl_DSMZ_unitig_0_quiver_consensus_1567961_1566486 or gnl_DSMZ_unitig_0_quiver_consensus_2879809_2881311 or gnl_DSMZ_unitig_0_quiver_consensus_3071914_3070475 | -
fatty aldehyde dehydrogenase | H2O + NAD + 1-Octanal <-> 2 H+ + NADH + octanoate | cytosol | 1.2.1.3, 1.1.1.70 | gnl_DSMZ_unitig_0_quiver_consensus_1021411_1022826 or gnl_DSMZ_unitig_0_quiver_consensus_1032980_1034398 or gnl_DSMZ_unitig_0_quiver_consensus_1567961_1566486 or gnl_DSMZ_unitig_0_quiver_consensus_2879809_2881311 or gnl_DSMZ_unitig_0_quiver_consensus_3071914_3070475 | -
alcophosphamide:NAD+ oxidoreductase | H+ + NADH + Aldophosphamide <-> NAD + Alcophosphamide | cytosol | 1.1.1.1 | gnl_DSMZ_unitig_0_quiver_consensus_2879521_2878382 | -
2-phenyl-1,3-propanediol monocarbamate:NAD+ oxidoreductase | NAD + 2-Phenyl-1,3-propanediol monocarbamate <-> H+ + NADH + 3-Carbamoyl-2-phenylpropionaldehyde | cytosol | 1.1.1.1 | gnl_DSMZ_unitig_0_quiver_consensus_2879521_2878382 | -
4-hydroxy-5-phenyltetrahydro-1,3-oxazin-2-one:NAD+ oxidoreductase | NAD + 4-Hydroxy-5-phenyltetrahydro-1,3-oxazin-2-one <-> H+ + NADH + 5-Phenyl-1,3-oxazinane-2,4-dione | cytosol | 1.1.1.1 | gnl_DSMZ_unitig_0_quiver_consensus_2879521_2878382 | -
trans-3-Chloro-2-propene-1-ol:NAD+ oxidoreductase | NAD + trans-3-Chloro-2-propene-1-ol <-> H+ + NADH + 3-Chloroallyl aldehyde | cytosol | 1.1.1.1 | gnl_DSMZ_unitig_0_quiver_consensus_2879521_2878382 | -
cis-3-Chloro-2-propene-1-ol:NAD+ oxidoreductase | NAD + cis-3-Chloro-2-propene-1-ol <-> H+ + NADH + cis-3-Chloroallyl aldehyde | cytosol | 1.1.1.1 | gnl_DSMZ_unitig_0_quiver_consensus_2879521_2878382 | -
3-Butyn-1-al:NAD+ oxidoreductase | H2O + NAD + 3-Butyn-1-al <-> 2 H+ + NADH + 3-Butynoate | cytosol | 1.2.1.3, 1.1.1.70 | gnl_DSMZ_unitig_0_quiver_consensus_1021411_1022826 or gnl_DSMZ_unitig_0_quiver_consensus_1032980_1034398 or gnl_DSMZ_unitig_0_quiver_consensus_1567961_1566486 or gnl_DSMZ_unitig_0_quiver_consensus_2879809_2881311 or gnl_DSMZ_unitig_0_quiver_consensus_3071914_3070475 | -

Genes: gnl_DSMZ_unitig_0_quiver_consensus_2694344_2696239, gnl_DSMZ_unitig_0_quiver_consensus_1021411_1022826, gnl_DSMZ_unitig_0_quiver_consensus_1032980_1034398, gnl_DSMZ_unitig_0_quiver_consensus_1567961_1566486, gnl_DSMZ_unitig_0_quiver_consensus_2459018_2457528, gnl_DSMZ_unitig_0_quiver_consensus_2879809_2881311, gnl_DSMZ_unitig_0_quiver_consensus_3071914_3070475, gnl_DSMZ_unitig_0_quiver_consensus_3193510_3192083, gnl_DSMZ_unitig_0_quiver_consensus_1021363_1022832, gnl_DSMZ_unitig_0_quiver_consensus_2459042_2457567, gnl_DSMZ_unitig_0_quiver_consensus_2879521_2878382, gnl_DSMZ_unitig_0_quiver_consensus_1021417_1022817, gnl_DSMZ_unitig_0_quiver_consensus_3015558_3014731, gnl_DSMZ_unitig_0_quiver_consensus_3145534_3146394, gnl_DSMZ_unitig_0_quiver_consensus_251566_252099, gnl_DSMZ_unitig_0_quiver_consensus_2871294_2872535, gnl_DSMZ_unitig_0_quiver_consensus_1032977_1034404, gnl_DSMZ_unitig_0_quiver_consensus_1567967_1566525

Subsystem: ethanol degradation II